1514105.0 (lanl/friendlyNets): Arginine and proline metabolism
Organism: Erysipelothrix larvae
7 reactions and 5 genes.
The model file names no subsystems; reactions are grouped by the subsystem or pathway that their identifiers have in BiGG, VMH, KEGG or MetaCyc, so a group may be only a fragment of its pathway.

- L-Glutamate + ATP → L-Glutamyl 5-phosphate + ADP in the cytosol. ATP:L-glutamate 5-phosphotransferase (EC 2.7.2.11), encoded by WP_067634019.1.
- NADPH + H+ + L-Glutamyl 5-phosphate → L-Glutamate5-semialdehyde + NADP + Phosphate in the cytosol. L-glutamate-5-semialdehyde:NADP+ 5-oxidoreductase (phosphorylating) (EC 1.2.1.41), encoded by WP_067634021.1.
- L-Glutamate5-semialdehyde → H2O + H+ + 1-Pyrroline-5-carboxylate in the cytosol. L-glutamate 5-semialdehyde dehydratase (spontaneous), no gene assigned.
- NADP + L-Proline ⇌ 1-Pyrroline-5-carboxylate + NADPH + 2 H+ in the cytosol. L-Proline:NADP+ 5-oxidoreductase (EC 1.5.1.2), encoded by WP_067631438.1.
- NAD + L-Proline ⇌ NADH + 2 H+ + 1-Pyrroline-5-carboxylate in the cytosol. L-Proline:NAD+ 5-oxidoreductase (EC 1.5.1.2), encoded by WP_067631438.1.
- L-Glutamate + L-Glutamate5-semialdehyde → 2-Oxoglutarate + Ornithine in the cytosol. L-Ornithine:2-oxo-acid aminotransferase (EC 2.6.1.13), no gene assigned.
- Acetyl-CoA + L-Glutamate → N-Acetyl-L-glutamate + CoA + H+ in the cytosol. Acetyl-CoA:L-glutamate N-acetyltransferase (EC 2.3.1.1), encoded by WP_067632801.1 or WP_067631363.1.